# Cardiolipin Biosynthesis CL(20:5(5Z,8Z,11Z,14Z,17Z)/22:6(4Z,7Z,10Z,13Z,16Z,19Z)/22:5(4Z,7Z,10Z,13Z,16Z)/20:5(5Z,8Z,11Z,14Z,17Z)) (SMP0287492)

Organism: Homo sapiens
Category: Metabolite Pathway / Metabolic

## Summary
Cardiolipin (CL) is an important component of the inner mitochondrial membrane where it constitutes about 20% of the total lipid composition. It is essential for the optimal function of numerous enzymes that are involved in mitochondrial energy metabolism (Wikipedia). Cardiolipin biosynthesis occurs mainly in the mitochondria, but there also exists an alternative synthesis route for CDP-diacylglycerol that takes place in the endoplasmic reticulum. This second route may supplement this pathway. All membrane-localized enzymes are coloured dark green in the image. First, dihydroxyacetone phosphate (or glycerone phosphate) from glycolysis is used by the cytosolic enzyme glycerol-3-phosphate dehydrogenase [NAD(+)] to synthesize sn-glycerol 3-phosphate. Second, the mitochondrial outer membrane enzyme glycerol-3-phosphate acyltransferase esterifies an acyl-group to the sn-1 position of sn-glycerol 3-phosphate to form 1-acyl-sn-glycerol 3-phosphate (lysophosphatidic acid or LPA). Third, the enzyme 1-acyl-sn-glycerol-3-phosphate acyltransferase converts LPA into phosphatidic acid (PA or 1,2-diacyl-sn-glycerol 3-phosphate) by esterifying an acyl-group to the sn-2 position of the glycerol backbone. PA is then transferred to the inner mitochondrial membrane to continue cardiolipin synthesis. Fourth, magnesium-dependent phosphatidate cytidylyltransferase catalyzes the conversion of PA into CDP-diacylglycerol. Fifth, CDP-diacylglycerol--glycerol-3-phosphate 3-phosphatidyltransferase synthesizes phosphatidylglycerophosphate (PGP). Sixth, phosphatidylglycerophosphatase and protein-tyrosine phosphatase dephosphorylates PGP to form phosphatidylglycerol (PG). Last, cardiolipin synthase catalyzes the synthesis of cardiolipin by transferring a phosphatidyl group from a second CDP-diacylglycerol to PG. It requires a divalent metal cation cofactor.

## References
PMID 16678169, PMID 21173190, PMID 22409430, PMID 16460752, PMID 24549054, PMID 7772607, PMID 14702039, PMID 17974005